Glyoxylate and dicarboxylate metabolism in Lactobacillus helveticus
Subsystem of Lactobacillus helveticus strain CAUH18 (Tjmoutinho/Lactobacillus), a genome-scale metabolic model of Lactobacillus helveticus. It holds 6 reactions and 6 genes.
The model file names no subsystems; reactions are grouped by the subsystem or pathway that their identifiers have in BiGG, VMH, KEGG or MetaCyc, so a group may be only a fragment of its pathway.

1. (R)-Glycerate:NAD+ oxidoreductase, EC 1.1.1.60
   NAD + Glycerate <-> NADH + H+ + Tartronate semialdehyde  (cytosol)
   Genes: 1587_._25_._peg_._1102 or 1587_._25_._peg_._1102

2. (R)-Glycerate:NADP+ oxidoreductase, EC 1.1.1.60
   NADP + Glycerate <-> NADPH + H+ + Tartronate semialdehyde  (cytosol)
   Genes: 1587_._25_._peg_._1102 or 1587_._25_._peg_._1102

3. Glycolate:NADP+ oxidoreductase, EC 1.1.1.26, 1.1.1.79
   NADP + Glycolate <-> NADPH + Glyoxalate + H+  (cytosol)
   Genes: (1587_._25_._peg_._1354 or 1587_._25_._peg_._1355) and (1587_._25_._peg_._1354 or 1587_._25_._peg_._1355)

4. Glycolate:NAD+ oxidoreductase, EC 1.1.1.26, 1.1.1.29, 1.1.99.14
   NAD + Glycolate <-> NADH + Glyoxalate + H+  (cytosol)
   Genes: ((1587_._25_._peg_._1354 or 1587_._25_._peg_._1355) and (1587_._25_._peg_._1354 or 1587_._25_._peg_._1355)) or (1587_._25_._peg_._1354 or 1587_._25_._peg_._1355)

5. glycine synthase, EC 1.4.4.2, 1.8.1.4, 2.1.2.10
   NAD + Glycine + Tetrahydrofolate <-> NADH + CO2 + NH3 + 5-10-Methylenetetrahydrofolate  (cytosol)
   Genes: 1587_._25_._peg_._614

6. hydroxypyruvate carboxy-lyase (glycolaldehyde-forming), EC 4.1.1.40
   H+ + Hydroxypyruvate <-> CO2 + Glycolaldehyde  (cytosol)
   Genes: 1587_._25_._peg_._1883 or 1587_._25_._peg_._497